AGORA2 Escherichia coli O26 H11 str CFSAN001629: Transport, periplasmatic (part 1 of 6)
Organism: Escherichia coli O26 H11 str CFSAN001629
1140 reactions.

reaction | equation | compartment | EC | gene rule | PMID
15DAPtex: 1,5-Diaminopentane diffusion extracellular to periplasm | 1,5-Diaminopentane [extracellular space] <=> 1,5-Diaminopentane [periplasm] | several | - | - | -
CADVtpp: Lysine/Cadaverine antiporter, periplasmatic | 1,5-Diaminopentane [cytosol] + H+ [periplasm] + L-lysine [periplasm] <=> 1,5-Diaminopentane [periplasm] + H+ [cytosol] + L-lysine [cytosol] | several | - | - | -
LYSt2rpp: L-lysine reversible transport via proton symport, periplasmatic | H+ [periplasm] + L-lysine [periplasm] <=> H+ [cytosol] + L-lysine [cytosol] | several | - | - | -
LYSt3pp: L-lysine transport out via proton antiport (cytoplasm to extracellular), periplasmatic | H+ [periplasm] + L-lysine [cytosol] => H+ [cytosol] + L-lysine [periplasm] | several | - | - | -
LYS_Ltex: L-lysine diffusion extracellular to periplasm | L-lysine [extracellular space] <=> L-lysine [periplasm] | several | - | - | -
15DAPtpp: 1,5-Diaminopentane (cadaverine) export, periplasmatic | 1,5-Diaminopentane [cytosol] => 1,5-Diaminopentane [periplasm] | several | - | - | -
1HIBUPGLU_Stex: 1-hydroxy S-ibuprofen-glucuronide diffusion extracellular to periplasm | 1-hydroxy S-ibuprofen-glucuronide [extracellular space] <=> 1-hydroxy S-ibuprofen-glucuronide [periplasm] | several | - | - | -
1HIBUPGLU_St2pp: Glucuronate transport in via proton symport (in),1-hydroxy S-ibuprofen-glucuronide, periplasmatic | 1-hydroxy S-ibuprofen-glucuronide [periplasm] + H+ [periplasm] => 1-hydroxy S-ibuprofen-glucuronide [cytosol] + H+ [cytosol] | several | - | - | -
1HIBUP_Stepp: beta-glucuronidase reaction product export,1-hydroxy S-ibuprofen, periplasmatic | 1-hydroxy S-ibuprofen [cytosol] => 1-hydroxy S-ibuprofen [periplasm] | several | - | - | -
1HIBUP_Stex: 1-hydroxy S-ibuprofen diffusion extracellular to periplasm | 1-hydroxy S-ibuprofen [extracellular space] <=> 1-hydroxy S-ibuprofen [periplasm] | several | - | - | -
1HMDGLUCtex: 1-OH-midazolam-glucuronide diffusion extracellular to periplasm | 1-OH-midazolam-glucuronide [extracellular space] <=> 1-OH-midazolam-glucuronide [periplasm] | several | - | - | -
1HMDGLUCt2pp: Glucuronate transport in via proton symport 1-OH-midazolam-glucuronide, periplasmatic | 1-OH-midazolam-glucuronide [periplasm] + H+ [periplasm] => 1-OH-midazolam-glucuronide [cytosol] + H+ [cytosol] | several | - | - | -
1OHMDZtepp: beta-glucuronidase reaction product export 1-OH-midazolam, periplasmatic | 1-OH-midazolam [cytosol] => 1-OH-midazolam [periplasm] | several | - | - | -
1OHMDZtex: 1-OH-midazolam diffusion extracellular to periplasm | 1-OH-midazolam [extracellular space] <=> 1-OH-midazolam [periplasm] | several | - | - | -
2DDGLCNtex: 2-Dehydro-3-deoxy-D-gluconate diffusion extracellular to periplasm | 2-Dehydro-3-deoxy-D-gluconate [extracellular space] <=> 2-Dehydro-3-deoxy-D-gluconate [periplasm] | several | - | - | -
DDGLCNt2rpp: 2-dehydro-3-deoxy-D-gluconate transport via proton symport, reversible, periplasmatic | 2-Dehydro-3-deoxy-D-gluconate [periplasm] + H+ [periplasm] <=> 2-Dehydro-3-deoxy-D-gluconate [cytosol] + H+ [cytosol] | several | - | - | -
2DMMQ8tex: 2-Demethylmenaquinone 8 diffusion extracellular to periplasm | 2-Demethylmenaquinone 8 [extracellular space] <=> 2-Demethylmenaquinone 8 [periplasm] | several | - | - | -
2DMMQ8abcpp: 2-Demethylmenaquinone 8 uptake via ABC transporter, periplasmatic | 2-Demethylmenaquinone 8 [periplasm] + ATP [cytosol] + H2O [cytosol] => 2-Demethylmenaquinone 8 [cytosol] + ADP [cytosol] + H+ [cytosol] + phosphate [cytosol] | several | - | - | -
2HATVACIDGLUCtex: 2-hydroxy-atorvastatin-acyl-glucuronide diffusion extracellular to periplasm | 2-hydroxy-atorvastatin-acyl-glucuronide [extracellular space] <=> 2-hydroxy-atorvastatin-acyl-glucuronide [periplasm] | several | - | - | -
2HATVACIDGLUCt2pp: Glucuronate transport in via proton symport 2-hydroxy-atorvastatin-acyl-glucuronide, periplasmatic | 2-hydroxy-atorvastatin-acyl-glucuronide [periplasm] + H+ [periplasm] => 2-hydroxy-atorvastatin-acyl-glucuronide [cytosol] + H+ [cytosol] | several | - | - | -
2HATVACIDtepp: beta-glucuronidase reaction product export 2-hydroxy-atorvastatin-acid / ortho-hydroxy-atorvastatin acid, periplasmatic | 2-hydroxy-atorvastatin-acid / ortho-hydroxy-atorvastatin acid [cytosol] => 2-hydroxy-atorvastatin-acid / ortho-hydroxy-atorvastatin acid [periplasm] | several | - | - | -
2HATVACIDtex: 2-hydroxy-atorvastatin-acid / ortho-hydroxy-atorvastatin acid diffusion extracellular to periplasm | 2-hydroxy-atorvastatin-acid / ortho-hydroxy-atorvastatin acid [extracellular space] <=> 2-hydroxy-atorvastatin-acid / ortho-hydroxy-atorvastatin acid [periplasm] | several | - | - | -
2HATVLACGLUCtex: 2-hydroxy-atorvastatin-lactone-glucuronide diffusion extracellular to periplasm | 2-hydroxy-atorvastatin-lactone-glucuronide [extracellular space] <=> 2-hydroxy-atorvastatin-lactone-glucuronide [periplasm] | several | - | - | -
2HATVLACGLUCt2pp: Glucuronate transport in via proton symport 2-hydroxy-atorvastatin-lactone-glucuronide, periplasmatic | 2-hydroxy-atorvastatin-lactone-glucuronide [periplasm] + H+ [periplasm] => 2-hydroxy-atorvastatin-lactone-glucuronide [cytosol] + H+ [cytosol] | several | - | - | -
2HATVLACtepp: beta-glucuronidase reaction product export 2-hydroxy-atorvastatin-lactone / ortho-hydroxy-atorvastatin lactone, periplasmatic | 2-hydroxy-atorvastatin-lactone / ortho-hydroxy-atorvastatin lactone [cytosol] => 2-hydroxy-atorvastatin-lactone / ortho-hydroxy-atorvastatin lactone [periplasm] | several | - | - | -
2HATVLACtex: 2-hydroxy-atorvastatin-lactone / ortho-hydroxy-atorvastatin lactone diffusion extracellular to periplasm | 2-hydroxy-atorvastatin-lactone / ortho-hydroxy-atorvastatin lactone [extracellular space] <=> 2-hydroxy-atorvastatin-lactone / ortho-hydroxy-atorvastatin lactone [periplasm] | several | - | - | -
2HIBUPGLU_Stex: 2-hydroxy S-ibuprofen-glucuronide diffusion extracellular to periplasm | 2-hydroxy S-ibuprofen-glucuronide [extracellular space] <=> 2-hydroxy S-ibuprofen-glucuronide [periplasm] | several | - | - | -
2HIBUPGLU_St2pp: Glucuronate transport in via proton symport (in),2-hydroxy S-ibuprofen-glucuronide, periplasmatic | 2-hydroxy S-ibuprofen-glucuronide [periplasm] + H+ [periplasm] => 2-hydroxy S-ibuprofen-glucuronide [cytosol] + H+ [cytosol] | several | - | - | -
2HIBUP_Stepp: beta-glucuronidase reaction product export,2-hydroxy-S-ibuprofen, periplasmatic | 2-hydroxy-S-ibuprofen [cytosol] => 2-hydroxy-S-ibuprofen [periplasm] | several | - | - | -
2HIBUP_Stex: 2-hydroxy-S-ibuprofen diffusion extracellular to periplasm | 2-hydroxy-S-ibuprofen [extracellular space] <=> 2-hydroxy-S-ibuprofen [periplasm] | several | - | - | -
2OBUTtex: 2-Oxobutanoate diffusion extracellular to periplasm | 2-Oxobutanoate [extracellular space] <=> 2-Oxobutanoate [periplasm] | several | - | - | -
2OBUTt2rpp: 2-Oxobutanoate transport via proton symport, reversible, periplasmatic | 2-Oxobutanoate [periplasm] + H+ [periplasm] <=> 2-Oxobutanoate [cytosol] + H+ [cytosol] | several | - | - | -
2OH_CBZ_GLCtex: 2-Hydroxy Carbamazepine Glucuronide diffusion extracellular to periplasm | 2-Hydroxy Carbamazepine Glucuronide [extracellular space] <=> 2-Hydroxy Carbamazepine Glucuronide [periplasm] | several | - | - | -
2OH_CBZ_GLCt2pp: Glucuronate transport in via proton symport 2-Hydroxy Carbamazepine Glucuronide, periplasmatic | 2-Hydroxy Carbamazepine Glucuronide [periplasm] + H+ [periplasm] => 2-Hydroxy Carbamazepine Glucuronide [cytosol] + H+ [cytosol] | several | - | - | -
2OH_CBZtepp: beta-glucuronidase reaction product export 2-Hydroxycarbamazepine, periplasmatic | 2-Hydroxycarbamazepine [cytosol] => 2-Hydroxycarbamazepine [periplasm] | several | - | - | -
2OH_CBZtex: 2-Hydroxycarbamazepine diffusion extracellular to periplasm | 2-Hydroxycarbamazepine [extracellular space] <=> 2-Hydroxycarbamazepine [periplasm] | several | - | - | -
2OH_MTZ_GLCtex: 2-Hydroxymetronidazole Glucuronide diffusion extracellular to periplasm | 2-Hydroxymetronidazole Glucuronide [extracellular space] <=> 2-Hydroxymetronidazole Glucuronide [periplasm] | several | - | - | -
2OH_MTZ_GLCt2pp: Glucuronate transport in via proton symport 2-Hydroxymetronidazole Glucuronide, periplasmatic | 2-Hydroxymetronidazole Glucuronide [periplasm] + H+ [periplasm] => 2-Hydroxymetronidazole Glucuronide [cytosol] + H+ [cytosol] | several | - | - | -
2OH_MTZtepp: beta-glucuronidase reaction product export 2-Hydroxymetronidazole, periplasmatic | 2-Hydroxymetronidazole [cytosol] => 2-Hydroxymetronidazole [periplasm] | several | - | - | -
2OH_MTZtex: 2-Hydroxymetronidazole diffusion extracellular to periplasm | 2-Hydroxymetronidazole [extracellular space] <=> 2-Hydroxymetronidazole [periplasm] | several | - | - | -
34DHPHAtex: (3,4-dihydroxyphenyl)acetate diffusion extracellular to periplasm | (3,4-dihydroxyphenyl)acetate [extracellular space] <=> (3,4-dihydroxyphenyl)acetate [periplasm] | several | - | - | -
34DHPHAt2rpp: (3,4-dihydroxyphenyl)acetate transport in via proton symport reversible, periplasmatic | (3,4-dihydroxyphenyl)acetate [periplasm] + H+ [periplasm] <=> (3,4-dihydroxyphenyl)acetate [cytosol] + H+ [cytosol] | several | - | - | -
34DHPHEtex: L-dopa diffusion extracellular to periplasm | L-dopa [extracellular space] <=> L-dopa [periplasm] | several | - | - | -
DOPA34DHPHEtpp: L-Dopa/Dopamine antiport, periplasmatic | L-dopa [periplasm] + Dopamine [cytosol] <=> L-dopa [cytosol] + Dopamine [periplasm] | several | - | - | -
DOPAtex: Dopamine diffusion extracellular to periplasm | Dopamine [extracellular space] <=> Dopamine [periplasm] | several | - | - | -
3HIBUPGLU_Stex: 3-hydroxy S-ibuprofen-glucuronide diffusion extracellular to periplasm | 3-hydroxy S-ibuprofen-glucuronide [extracellular space] <=> 3-hydroxy S-ibuprofen-glucuronide [periplasm] | several | - | - | -
3HIBUPGLU_St2pp: Glucuronate transport in via proton symport (in),3-hydroxy S-ibuprofen-glucuronide, periplasmatic | 3-hydroxy S-ibuprofen-glucuronide [periplasm] + H+ [periplasm] => 3-hydroxy S-ibuprofen-glucuronide [cytosol] + H+ [cytosol] | several | - | - | -
3HIBUP_Stepp: beta-glucuronidase reaction product export,3-hydroxy S-ibuprofen, periplasmatic | 3-hydroxy S-ibuprofen [cytosol] => 3-hydroxy S-ibuprofen [periplasm] | several | - | - | -
3HIBUP_Stex: 3-hydroxy S-ibuprofen diffusion extracellular to periplasm | 3-hydroxy S-ibuprofen [extracellular space] <=> 3-hydroxy S-ibuprofen [periplasm] | several | - | - | -
3HPHACtex: 3-Hydroxyphenylacetate diffusion extracellular to periplasm | 3-Hydroxyphenylacetate [extracellular space] <=> 3-Hydroxyphenylacetate [periplasm] | several | - | - | -
33HPHACt2rpp: 3-Hydroxyphenylacetate transport in via proton symport reversible, periplasmatic | 3-Hydroxyphenylacetate [periplasm] + H+ [periplasm] <=> 3-Hydroxyphenylacetate [cytosol] + H+ [cytosol] | several | - | - | -
3MEACMPtepp: beta-glucuronidase reaction product export 3-methoxy-acetaminophen, periplasmatic | 3-methoxy-acetaminophen [cytosol] => 3-methoxy-acetaminophen [periplasm] | several | - | - | -
3MEACMPtex: 3-methoxy-acetaminophen diffusion extracellular to periplasm | 3-methoxy-acetaminophen [extracellular space] <=> 3-methoxy-acetaminophen [periplasm] | several | - | - | -
3OH_CBZ_GLCtex: 3-Hydroxy Carbamazepine Glucuronide diffusion extracellular to periplasm | 3-Hydroxy Carbamazepine Glucuronide [extracellular space] <=> 3-Hydroxy Carbamazepine Glucuronide [periplasm] | several | - | - | -
3OH_CBZ_GLCt2pp: Glucuronate transport in via proton symport 3-Hydroxy Carbamazepine Glucuronide, periplasmatic | 3-Hydroxy Carbamazepine Glucuronide [periplasm] + H+ [periplasm] => 3-Hydroxy Carbamazepine Glucuronide [cytosol] + H+ [cytosol] | several | - | - | -
3OH_CBZtepp: beta-glucuronidase reaction product export 3-Hydroxycarbamazepine, periplasmatic | 3-Hydroxycarbamazepine [cytosol] => 3-Hydroxycarbamazepine [periplasm] | several | - | - | -
3OH_CBZtex: 3-Hydroxycarbamazepine diffusion extracellular to periplasm | 3-Hydroxycarbamazepine [extracellular space] <=> 3-Hydroxycarbamazepine [periplasm] | several | - | - | -
3OH_DLOR_GLCtex: 3-Hydroxydesloratadine Glucuronide diffusion extracellular to periplasm | 3-Hydroxydesloratadine Glucuronide [extracellular space] <=> 3-Hydroxydesloratadine Glucuronide [periplasm] | several | - | - | -
3OH_DLOR_GLCt2pp: Glucuronate transport in via proton symport 3-Hydroxydesloratadine Glucuronide, periplasmatic | 3-Hydroxydesloratadine Glucuronide [periplasm] + H+ [periplasm] => 3-Hydroxydesloratadine Glucuronide [cytosol] + H+ [cytosol] | several | - | - | -
3OH_DLORtepp: beta-glucuronidase reaction product export 3-Hydroxydesloratadine, periplasmatic | 3-Hydroxydesloratadine [cytosol] => 3-Hydroxydesloratadine [periplasm] | several | - | - | -
3OH_DLORtex: 3-Hydroxydesloratadine diffusion extracellular to periplasm | 3-Hydroxydesloratadine [extracellular space] <=> 3-Hydroxydesloratadine [periplasm] | several | - | - | -
3OH_MDEA_GLCtex: 3-Hydroxy N-Desethylamiodarone Glucuronide (3-Hydroxy_MDEA_Glc) (M15) diffusion extracellular to periplasm | 3-Hydroxy N-Desethylamiodarone Glucuronide (3-Hydroxy_MDEA_Glc) (M15) [extracellular space] <=> 3-Hydroxy N-Desethylamiodarone Glucuronide (3-Hydroxy_MDEA_Glc) (M15) [periplasm] | several | - | - | -
3OH_MDEA_GLCt2pp: Glucuronate transport in via proton symport 3-Hydroxy N-Desethylamiodarone Glucuronide (3-Hydroxy_MDEA_Glc) (M15), periplasmatic | 3-Hydroxy N-Desethylamiodarone Glucuronide (3-Hydroxy_MDEA_Glc) (M15) [periplasm] + H+ [periplasm] => 3-Hydroxy N-Desethylamiodarone Glucuronide (3-Hydroxy_MDEA_Glc) (M15) [cytosol] + H+ [cytosol] | several | - | - | -
3OH_MDEAtepp: beta-glucuronidase reaction product export 3-Hydroxy N-Desethylamiodarone (3-Hydroxy_MDEA) (M8), periplasmatic | 3-Hydroxy N-Desethylamiodarone (3-Hydroxy_MDEA) (M8) [cytosol] => 3-Hydroxy N-Desethylamiodarone (3-Hydroxy_MDEA) (M8) [periplasm] | several | - | - | -
3OH_MDEAtex: 3-Hydroxy N-Desethylamiodarone (3-Hydroxy_MDEA) (M8) diffusion extracellular to periplasm | 3-Hydroxy N-Desethylamiodarone (3-Hydroxy_MDEA) (M8) [extracellular space] <=> 3-Hydroxy N-Desethylamiodarone (3-Hydroxy_MDEA) (M8) [periplasm] | several | - | - | -
3OH_MXN_GLCtex: 3-Hydroxymorphinan O-Glucuronide diffusion extracellular to periplasm | 3-Hydroxymorphinan O-Glucuronide [extracellular space] <=> 3-Hydroxymorphinan O-Glucuronide [periplasm] | several | - | - | -
3OH_MXN_GLCt2pp: Glucuronate transport in via proton symport 3-Hydroxymorphinan O-Glucuronide, periplasmatic | 3-Hydroxymorphinan O-Glucuronide [periplasm] + H+ [periplasm] => 3-Hydroxymorphinan O-Glucuronide [cytosol] + H+ [cytosol] | several | - | - | -
3OH_MXNtepp: beta-glucuronidase reaction product export 3-Hydroxymorphinan, periplasmatic | 3-Hydroxymorphinan [cytosol] => 3-Hydroxymorphinan [periplasm] | several | - | - | -
3OH_MXNtex: 3-Hydroxymorphinan diffusion extracellular to periplasm | 3-Hydroxymorphinan [extracellular space] <=> 3-Hydroxymorphinan [periplasm] | several | - | - | -
4ABUTtex: 4-Aminobutanoate diffusion extracellular to periplasm | 4-Aminobutanoate [extracellular space] <=> 4-Aminobutanoate [periplasm] | several | - | - | -
ABUTt2pp: 4-aminobutyrate reversible transport in via proton symport, irreversible, periplasmatic | 4-Aminobutanoate [periplasm] + H+ [periplasm] => 4-Aminobutanoate [cytosol] + H+ [cytosol] | several | - | - | -
GLUABUTt7pp: 4-aminobutyrate/glutamate antiport, periplasmatic | 4-Aminobutanoate [cytosol] + L-glutamate [periplasm] <=> 4-Aminobutanoate [periplasm] + L-glutamate [cytosol] | several | - | - | -
4ABZtex: 4-Aminobenzoate diffusion extracellular to periplasm | 4-Aminobenzoate [extracellular space] <=> 4-Aminobenzoate [periplasm] | several | - | - | -
4ABZt2pp: 4-aminobenzoic acid transport via proton symport, periplasmatic | 4-Aminobenzoate [periplasm] + H+ [periplasm] => 4-Aminobenzoate [cytosol] + H+ [cytosol] | several | - | - | -
4DH_TPNO_1GLCtex: 4-Dehydroxytempol 1-O-Glucuronide diffusion extracellular to periplasm | 4-Dehydroxytempol 1-O-Glucuronide [extracellular space] <=> 4-Dehydroxytempol 1-O-Glucuronide [periplasm] | several | - | - | -
4DH_TPNO_1GLCt2pp: Glucuronate transport in via proton symport 4-Dehydroxytempol 1-O-Glucuronide, periplasmatic | 4-Dehydroxytempol 1-O-Glucuronide [periplasm] + H+ [periplasm] => 4-Dehydroxytempol 1-O-Glucuronide [cytosol] + H+ [cytosol] | several | - | - | -
4DH_TPNOtepp: beta-glucuronidase reaction product export 4-Dehydroxytempol, periplasmatic | 4-Dehydroxytempol [cytosol] => 4-Dehydroxytempol [periplasm] | several | - | - | -
4DH_TPNOtex: 4-Dehydroxytempol diffusion extracellular to periplasm | 4-Dehydroxytempol [extracellular space] <=> 4-Dehydroxytempol [periplasm] | several | - | - | -
4HMDGLUCtex: 4-OH-midazolam-glucuronide diffusion extracellular to periplasm | 4-OH-midazolam-glucuronide [extracellular space] <=> 4-OH-midazolam-glucuronide [periplasm] | several | - | - | -
4HMDGLUCt2pp: Glucuronate transport in via proton symport 4-OH-midazolam-glucuronide, periplasmatic | 4-OH-midazolam-glucuronide [periplasm] + H+ [periplasm] => 4-OH-midazolam-glucuronide [cytosol] + H+ [cytosol] | several | - | - | -
4OHMDZtepp: beta-glucuronidase reaction product export 4-OH-midazolam, periplasmatic | 4-OH-midazolam [cytosol] => 4-OH-midazolam [periplasm] | several | - | - | -
4OHMDZtex: 4-OH-midazolam diffusion extracellular to periplasm | 4-OH-midazolam [extracellular space] <=> 4-OH-midazolam [periplasm] | several | - | - | -
4OH_DCF_GLCtex: 4-Hydroxydiclofenac Glucuronide diffusion extracellular to periplasm | 4-Hydroxydiclofenac Glucuronide [extracellular space] <=> 4-Hydroxydiclofenac Glucuronide [periplasm] | several | - | - | -
4OH_DCF_GLCt2pp: Glucuronate transport in via proton symport 4-Hydroxydiclofenac Glucuronide, periplasmatic | 4-Hydroxydiclofenac Glucuronide [periplasm] + H+ [periplasm] => 4-Hydroxydiclofenac Glucuronide [cytosol] + H+ [cytosol] | several | - | - | -
4OH_DCFtepp: beta-glucuronidase reaction product export 4-Hydroxydiclofenac, periplasmatic | 4-Hydroxydiclofenac [cytosol] => 4-Hydroxydiclofenac [periplasm] | several | - | - | -
4OH_DCFtex: 4-Hydroxydiclofenac diffusion extracellular to periplasm | 4-Hydroxydiclofenac [extracellular space] <=> 4-Hydroxydiclofenac [periplasm] | several | - | - | -
4OH_KP_GLCtex: 4-Hydroxybenzyl Ketoprofen Glucuronide diffusion extracellular to periplasm | 4-Hydroxybenzyl Ketoprofen Glucuronide [extracellular space] <=> 4-Hydroxybenzyl Ketoprofen Glucuronide [periplasm] | several | - | - | -
4OH_KP_GLCt2pp: Glucuronate transport in via proton symport 4-Hydroxybenzyl Ketoprofen Glucuronide, periplasmatic | 4-Hydroxybenzyl Ketoprofen Glucuronide [periplasm] + H+ [periplasm] => 4-Hydroxybenzyl Ketoprofen Glucuronide [cytosol] + H+ [cytosol] | several | - | - | -
4OH_KPtepp: beta-glucuronidase reaction product export 4-Hydroxybenzyl Ketoprofen, periplasmatic | 4-Hydroxybenzyl Ketoprofen [cytosol] => 4-Hydroxybenzyl Ketoprofen [periplasm] | several | - | - | -
4OH_KPtex: 4-Hydroxybenzyl Ketoprofen diffusion extracellular to periplasm | 4-Hydroxybenzyl Ketoprofen [extracellular space] <=> 4-Hydroxybenzyl Ketoprofen [periplasm] | several | - | - | -
4OH_LEVOLE_GLCtex: 4-Hydroxy Levamisole Glucuronide diffusion extracellular to periplasm | 4-Hydroxy Levamisole Glucuronide [extracellular space] <=> 4-Hydroxy Levamisole Glucuronide [periplasm] | several | - | - | -
4OH_LEVOLE_GLCt2pp: Glucuronate transport in via proton symport 4-Hydroxy Levamisole Glucuronide, periplasmatic | 4-Hydroxy Levamisole Glucuronide [periplasm] + H+ [periplasm] => 4-Hydroxy Levamisole Glucuronide [cytosol] + H+ [cytosol] | several | - | - | -
4OH_LEVOLEtepp: beta-glucuronidase reaction product export 4-Hydroxy Levamisole (M1), periplasmatic | 4-Hydroxy Levamisole (M1) [cytosol] => 4-Hydroxy Levamisole (M1) [periplasm] | several | - | - | -
4OH_LEVOLEtex: 4-Hydroxy Levamisole (M1) diffusion extracellular to periplasm | 4-Hydroxy Levamisole (M1) [extracellular space] <=> 4-Hydroxy Levamisole (M1) [periplasm] | several | - | - | -
4OH_METH_GLCtex: 4-Hydroxymethamphetamine Glucuronide diffusion extracellular to periplasm | 4-Hydroxymethamphetamine Glucuronide [extracellular space] <=> 4-Hydroxymethamphetamine Glucuronide [periplasm] | several | - | - | -
4OH_METH_GLCt2pp: Glucuronate transport in via proton symport 4-Hydroxymethamphetamine Glucuronide, periplasmatic | 4-Hydroxymethamphetamine Glucuronide [periplasm] + H+ [periplasm] => 4-Hydroxymethamphetamine Glucuronide [cytosol] + H+ [cytosol] | several | - | - | -
4OH_METHtepp: beta-glucuronidase reaction product export 4-Hydroxymethamphetamine, periplasmatic | 4-Hydroxymethamphetamine [cytosol] => 4-Hydroxymethamphetamine [periplasm] | several | - | - | -
4OH_METHtex: 4-Hydroxymethamphetamine diffusion extracellular to periplasm | 4-Hydroxymethamphetamine [extracellular space] <=> 4-Hydroxymethamphetamine [periplasm] | several | - | - | -
4OH_PROPL_GLCtex: 4-Hydroxypropranolol Glucuronide diffusion extracellular to periplasm | 4-Hydroxypropranolol Glucuronide [extracellular space] <=> 4-Hydroxypropranolol Glucuronide [periplasm] | several | - | - | -
4OH_PROPL_GLCt2pp: Glucuronate transport in via proton symport 4-Hydroxypropranolol Glucuronide, periplasmatic | 4-Hydroxypropranolol Glucuronide [periplasm] + H+ [periplasm] => 4-Hydroxypropranolol Glucuronide [cytosol] + H+ [cytosol] | several | - | - | -
4OH_PROPLtepp: beta-glucuronidase reaction product export 4-Hydroxypropanolol, periplasmatic | 4-Hydroxypropanolol [cytosol] => 4-Hydroxypropanolol [periplasm] | several | - | - | -
4OH_PROPLtex: 4-Hydroxypropanolol diffusion extracellular to periplasm | 4-Hydroxypropanolol [extracellular space] <=> 4-Hydroxypropanolol [periplasm] | several | - | - | -
4OH_TRZ_GLCtex: 4-Hydroxy Triazolam Glucuronide diffusion extracellular to periplasm | 4-Hydroxy Triazolam Glucuronide [extracellular space] <=> 4-Hydroxy Triazolam Glucuronide [periplasm] | several | - | - | -
4OH_TRZ_GLCt2pp: Glucuronate transport in via proton symport 4-Hydroxy Triazolam Glucuronide, periplasmatic | 4-Hydroxy Triazolam Glucuronide [periplasm] + H+ [periplasm] => 4-Hydroxy Triazolam Glucuronide [cytosol] + H+ [cytosol] | several | - | - | -
4OH_TRZtepp: beta-glucuronidase reaction product export 4-Hydroxytriazolam, periplasmatic | 4-Hydroxytriazolam [cytosol] => 4-Hydroxytriazolam [periplasm] | several | - | - | -
4OH_TRZtex: 4-Hydroxytriazolam diffusion extracellular to periplasm | 4-Hydroxytriazolam [extracellular space] <=> 4-Hydroxytriazolam [periplasm] | several | - | - | -
4OH_VCZ_GLCtex: 4-Hydroxyvoriconazole Glucuronide diffusion extracellular to periplasm | 4-Hydroxyvoriconazole Glucuronide [extracellular space] <=> 4-Hydroxyvoriconazole Glucuronide [periplasm] | several | - | - | -
4OH_VCZ_GLCt2pp: Glucuronate transport in via proton symport 4-Hydroxyvoriconazole Glucuronide, periplasmatic | 4-Hydroxyvoriconazole Glucuronide [periplasm] + H+ [periplasm] => 4-Hydroxyvoriconazole Glucuronide [cytosol] + H+ [cytosol] | several | - | - | -
4OH_VCZtepp: beta-glucuronidase reaction product export 4-Hydroxyvoriconazole, periplasmatic | 4-Hydroxyvoriconazole [cytosol] => 4-Hydroxyvoriconazole [periplasm] | several | - | - | -
4OH_VCZtex: 4-Hydroxyvoriconazole diffusion extracellular to periplasm | 4-Hydroxyvoriconazole [extracellular space] <=> 4-Hydroxyvoriconazole [periplasm] | several | - | - | -
5ASAtex: 5-aminosalicylic acid (Mesalamine) diffusion extracellular to periplasm | 5-Aminosalicylic Acid (Mesalamine) [extracellular space] <=> 5-Aminosalicylic Acid (Mesalamine) [periplasm] | several | - | - | -
5ASAppp: 5-aminosalicylic acid permease, periplasmatic | 5-Aminosalicylic Acid (Mesalamine) [periplasm] <=> 5-Aminosalicylic Acid (Mesalamine) [cytosol] | several | - | - | -
5FURAtex: 5-Fluorouracil diffusion extracellular to periplasm | 5-Fluorouracil [extracellular space] <=> 5-Fluorouracil [periplasm] | several | - | - | -
5FURAtpp: 5-Fluorouracil transport via Faciliated Diffusion, periplasmatic | 5-Fluorouracil [periplasm] <=> 5-Fluorouracil [cytosol] | several | - | - | -
5MTHFtex: 5-Methyltetrahydrofolate diffusion extracellular to periplasm | 5-Methyltetrahydrofolate [extracellular space] <=> 5-Methyltetrahydrofolate [periplasm] | several | - | - | -
5OHFVSGLUtex: 5-hydroxy-fluvastatin-glucuronide diffusion extracellular to periplasm | 5-hydroxy-fluvastatin-glucuronide [extracellular space] <=> 5-hydroxy-fluvastatin-glucuronide [periplasm] | several | - | - | -
5OHFVSGLUt2pp: Glucuronate transport in via proton symport 5-hydroxy-fluvastatin-glucuronide, periplasmatic | 5-hydroxy-fluvastatin-glucuronide [periplasm] + H+ [periplasm] => 5-hydroxy-fluvastatin-glucuronide [cytosol] + H+ [cytosol] | several | - | - | -
5OHFVStepp: beta-glucuronidase reaction product export 5-hydroxy-fluvastatin, periplasmatic | 5-hydroxy-fluvastatin [cytosol] => 5-hydroxy-fluvastatin [periplasm] | several | - | - | -
5OHFVStex: 5-hydroxy-fluvastatin diffusion extracellular to periplasm | 5-hydroxy-fluvastatin [extracellular space] <=> 5-hydroxy-fluvastatin [periplasm] | several | - | - | -
5OH_SULFP_GLCtex: 5-Hydroxy-Sulfapyridine-O-Glucuronide diffusion extracellular to periplasm | 5-Hydroxy-Sulfapyridine-O-Glucuronide [extracellular space] <=> 5-Hydroxy-Sulfapyridine-O-Glucuronide [periplasm] | several | - | - | -
5OH_SULFP_GLCt2pp: Glucuronate transport in via proton symport 5-Hydroxy-Sulfapyridine-O-Glucuronide, periplasmatic | 5-Hydroxy-Sulfapyridine-O-Glucuronide [periplasm] + H+ [periplasm] => 5-Hydroxy-Sulfapyridine-O-Glucuronide [cytosol] + H+ [cytosol] | several | - | - | -
5OH_SULFPtepp: beta-glucuronidase reaction product export 5-Hydroxy-Sulfapyridine, periplasmatic | 5-Hydroxy-Sulfapyridine [cytosol] => 5-Hydroxy-Sulfapyridine [periplasm] | several | - | - | -
5OH_SULFPtex: 5-Hydroxy-Sulfapyridine diffusion extracellular to periplasm | 5-Hydroxy-Sulfapyridine [extracellular space] <=> 5-Hydroxy-Sulfapyridine [periplasm] | several | - | - | -
6BHGLZGLCtex: 6-beta-OH-gliclazide-glucuronide diffusion extracellular to periplasm | 6-beta-OH-gliclazide-glucuronide [extracellular space] <=> 6-beta-OH-gliclazide-glucuronide [periplasm] | several | - | - | -
6BHGLZGLCt2pp: Glucuronate transport in via proton symport 6-beta-OH-gliclazide-glucuronide, periplasmatic | 6-beta-OH-gliclazide-glucuronide [periplasm] + H+ [periplasm] => 6-beta-OH-gliclazide-glucuronide [cytosol] + H+ [cytosol] | several | - | - | -
6BHGLZtepp: beta-glucuronidase reaction product export 6-beta-OH-gliclazide, periplasmatic | 6-beta-OH-gliclazide [cytosol] => 6-beta-OH-gliclazide [periplasm] | several | - | - | -
6BHGLZtex: 6-beta-OH-gliclazide diffusion extracellular to periplasm | 6-beta-OH-gliclazide [extracellular space] <=> 6-beta-OH-gliclazide [periplasm] | several | - | - | -
6OHFVSGLUtex: 6-hydroxy-fluvastatin-glucuronide diffusion extracellular to periplasm | 6-hydroxy-fluvastatin-glucuronide [extracellular space] <=> 6-hydroxy-fluvastatin-glucuronide [periplasm] | several | - | - | -
6OHFVSGLUt2pp: Glucuronate transport in via proton symport 6-hydroxy-fluvastatin-glucuronide, periplasmatic | 6-hydroxy-fluvastatin-glucuronide [periplasm] + H+ [periplasm] => 6-hydroxy-fluvastatin-glucuronide [cytosol] + H+ [cytosol] | several | - | - | -
6OHFVStepp: beta-glucuronidase reaction product export 6-hydroxy-fluvastatin, periplasmatic | 6-hydroxy-fluvastatin [cytosol] => 6-hydroxy-fluvastatin [periplasm] | several | - | - | -
6OHFVStex: 6-hydroxy-fluvastatin diffusion extracellular to periplasm | 6-hydroxy-fluvastatin [extracellular space] <=> 6-hydroxy-fluvastatin [periplasm] | several | - | - | -
7A_CZPtex: 7-Aminoclonazepam diffusion extracellular to periplasm | 7-Aminoclonazepam [extracellular space] <=> 7-Aminoclonazepam [periplasm] | several | - | - | -
7BHGLZGLCtex: 7-beta-OH-gliclazide-glucuronide diffusion extracellular to periplasm | 7-beta-OH-gliclazide-glucuronide [extracellular space] <=> 7-beta-OH-gliclazide-glucuronide [periplasm] | several | - | - | -
7BHGLZGLCt2pp: Glucuronate transport in via proton symport (in),7-beta-OH-gliclazide-glucuronide, periplasmatic | 7-beta-OH-gliclazide-glucuronide [periplasm] + H+ [periplasm] => 7-beta-OH-gliclazide-glucuronide [cytosol] + H+ [cytosol] | several | - | - | -
7BHGLZtepp: beta-glucuronidase reaction product export,7-beta-OH-gliclazide, periplasmatic | 7-beta-OH-gliclazide [cytosol] => 7-beta-OH-gliclazide [periplasm] | several | - | - | -
7BHGLZtex: 7-beta-OH-gliclazide diffusion extracellular to periplasm | 7-beta-OH-gliclazide [extracellular space] <=> 7-beta-OH-gliclazide [periplasm] | several | - | - | -
7DHCDCHOLtex: 7-Dehydrochenodeoxycholate diffusion extracellular to periplasm | 7-Dehydrochenodeoxycholate [extracellular space] <=> 7-Dehydrochenodeoxycholate [periplasm] | several | - | - | -
7OCHOLATEtex: 3alpha,12alpha-Dihydroxy-7-oxo-5beta-cholanate diffusion extracellular to periplasm | 3alpha,12alpha-Dihydroxy-7-oxo-5beta-cholanate [extracellular space] <=> 3alpha,12alpha-Dihydroxy-7-oxo-5beta-cholanate [periplasm] | several | - | - | -
BIACt4pp: Bile acid transport, 7-Dehydrocholate, periplasmatic | 3alpha,12alpha-Dihydroxy-7-oxo-5beta-cholanate [periplasm] + H+ [periplasm] <=> 3alpha,12alpha-Dihydroxy-7-oxo-5beta-cholanate [cytosol] + H+ [cytosol] | several | - | - | -
7OH_EFV_GLCtex: 7-hydroxy-Efavirenz Glucuronide diffusion extracellular to periplasm | 7-hydroxy-Efavirenz Glucuronide [extracellular space] <=> 7-hydroxy-Efavirenz Glucuronide [periplasm] | several | - | - | -
7OH_EFV_GLCt2pp: Glucuronate transport in via proton symport 7-hydroxy-Efavirenz Glucuronide, periplasmatic | 7-hydroxy-Efavirenz Glucuronide [periplasm] + H+ [periplasm] => 7-hydroxy-Efavirenz Glucuronide [cytosol] + H+ [cytosol] | several | - | - | -
7OH_EFVtepp: beta-glucuronidase reaction product export 7-hydroxy-Efavirenz, periplasmatic | 7-hydroxy-Efavirenz [cytosol] => 7-hydroxy-Efavirenz [periplasm] | several | - | - | -
7OH_EFVtex: 7-hydroxy-Efavirenz diffusion extracellular to periplasm | 7-hydroxy-Efavirenz [extracellular space] <=> 7-hydroxy-Efavirenz [periplasm] | several | - | - | -
814DIOH_EFV_GLCtex: 8,14-Dihydroxyefavirenz Glucuronide diffusion extracellular to periplasm | 8,14-Dihydroxyefavirenz Glucuronide [extracellular space] <=> 8,14-Dihydroxyefavirenz Glucuronide [periplasm] | several | - | - | -
814DIOH_EFV_GLCt2pp: Glucuronate transport in via proton symport 8 14-Dihydroxyefavirenz Glucuronide, periplasmatic | 8,14-Dihydroxyefavirenz Glucuronide [periplasm] + H+ [periplasm] => 8,14-Dihydroxyefavirenz Glucuronide [cytosol] + H+ [cytosol] | several | - | - | -
814DIOH_EFVtepp: beta-glucuronidase reaction product export 8 14-Dihydroxyefavirenz, periplasmatic | 8,14-Dihydroxyefavirenz [cytosol] => 8,14-Dihydroxyefavirenz [periplasm] | several | - | - | -
814DIOH_EFVtex: 8,14-Dihydroxyefavirenz diffusion extracellular to periplasm | 8,14-Dihydroxyefavirenz [extracellular space] <=> 8,14-Dihydroxyefavirenz [periplasm] | several | - | - | -
8OH_EFV_GLCtex: 8-hydroxy-Efavirenz Glucuronide diffusion extracellular to periplasm | 8-hydroxy-Efavirenz Glucuronide [extracellular space] <=> 8-hydroxy-Efavirenz Glucuronide [periplasm] | several | - | - | -
8OH_EFV_GLCt2pp: Glucuronate transport in via proton symport 8-hydroxy-Efavirenz Glucuronide, periplasmatic | 8-hydroxy-Efavirenz Glucuronide [periplasm] + H+ [periplasm] => 8-hydroxy-Efavirenz Glucuronide [cytosol] + H+ [cytosol] | several | - | - | -
8OH_EFVtepp: beta-glucuronidase reaction product export 8-hydroxy-Efavirenz, periplasmatic | 8-hydroxy-Efavirenz [cytosol] => 8-hydroxy-Efavirenz [periplasm] | several | - | - | -
8OH_EFVtex: 8-hydroxy-Efavirenz diffusion extracellular to periplasm | 8-hydroxy-Efavirenz [extracellular space] <=> 8-hydroxy-Efavirenz [periplasm] | several | - | - | -
AC5ASAppp: N-Acetyl-5-Aminosalicylic Acid permease, periplasmatic | N-Acetyl-5-Aminosalicylic Acid [cytosol] <=> N-Acetyl-5-Aminosalicylic Acid [periplasm] | several | - | - | -
AC5ASAtex: N-Acetyl-5-Aminosalicylic Acid diffusion extracellular to periplasm | N-Acetyl-5-Aminosalicylic Acid [extracellular space] <=> N-Acetyl-5-Aminosalicylic Acid [periplasm] | several | - | - | -
ACALDtex: acetaldehyde diffusion extracellular to periplasm | Acetaldehyde [extracellular space] <=> Acetaldehyde [periplasm] | several | - | - | -
ACALDtpp: Acetaldehyde Reversible Transport, periplasmatic | Acetaldehyde [periplasm] <=> Acetaldehyde [cytosol] | several | - | - | -
ACGAMtex: N-acetyl-D-glucosamine diffusion extracellular to periplasm | N-acetyl-D-glucosamine [extracellular space] <=> N-acetyl-D-glucosamine [periplasm] | several | - | - | -
ACGAptspp: N-Acetyl-D-glucosamine transport via PEP:Pyr PTS, periplasmatic | N-acetyl-D-glucosamine [periplasm] + Phosphoenolpyruvate [cytosol] => N-acetyl-D-glucosamine 6-phosphate(2-) [cytosol] + Pyruvate [cytosol] | several | - | - | -
ACISNZDppp: N-Acetylisoniazid permease, periplasmatic | N-Acetylisoniazid [cytosol] <=> N-Acetylisoniazid [periplasm] | several | - | - | -
ACISNZDtex: N-Acetylisoniazid diffusion extracellular to periplasm | N-Acetylisoniazid [extracellular space] <=> N-Acetylisoniazid [periplasm] | several | - | - | -
ACMPGLUtex: Acetaminophen glucuronide diffusion extracellular to periplasm | Acetaminophen glucuronide [extracellular space] <=> Acetaminophen glucuronide [periplasm] | several | - | - | -
ACMPGLUt2pp: Glucuronate transport in via proton symport Acetaminophen glucuronide, periplasmatic | Acetaminophen glucuronide [periplasm] + H+ [periplasm] => Acetaminophen glucuronide [cytosol] + H+ [cytosol] | several | - | - | -
ACMP_GLCtex: Acetaminophen Glucuronide diffusion extracellular to periplasm | Acetaminophen Glucuronide [extracellular space] <=> Acetaminophen Glucuronide [periplasm] | several | - | - | -
ACMP_GLCt2pp: Glucuronate transport in via proton symport Acetaminophen Glucuronide, periplasmatic | Acetaminophen Glucuronide [periplasm] + H+ [periplasm] => Acetaminophen Glucuronide [cytosol] + H+ [cytosol] | several | - | - | -
ACMPtepp: beta-glucuronidase reaction product export Acetaminophen, periplasmatic | acetaminophen/ paracetamol [cytosol] => acetaminophen/ paracetamol [periplasm] | several | - | - | -
ACMPtex: acetaminophen/ paracetamol diffusion extracellular to periplasm | acetaminophen/ paracetamol [extracellular space] <=> acetaminophen/ paracetamol [periplasm] | several | - | - | -
AC_AMN_B_GLY_GLCtex: Acetyl 4-Aminobenzoylglycine Glucuronide diffusion extracellular to periplasm | Acetyl 4-Aminobenzoylglycine Glucuronide [extracellular space] <=> Acetyl 4-Aminobenzoylglycine Glucuronide [periplasm] | several | - | - | -
AC_AMN_B_GLY_GLCt2pp: Glucuronate transport in via proton symport Acetyl 4-Aminobenzoylglycine Glucuronide, periplasmatic | Acetyl 4-Aminobenzoylglycine Glucuronide [periplasm] + H+ [periplasm] => Acetyl 4-Aminobenzoylglycine Glucuronide [cytosol] + H+ [cytosol] | several | - | - | -
AC_AMN_B_GLYtepp: beta-glucuronidase reaction product export Acetyl 4-Aminobenzoylglycine, periplasmatic | Acetyl 4-Aminobenzoylglycine [cytosol] => Acetyl 4-Aminobenzoylglycine [periplasm] | several | - | - | -
AC_AMN_B_GLYtex: Acetyl 4-Aminobenzoylglycine diffusion extracellular to periplasm | Acetyl 4-Aminobenzoylglycine [extracellular space] <=> Acetyl 4-Aminobenzoylglycine [periplasm] | several | - | - | -
ACtex: acetate diffusion extracellular to periplasm | Acetate [extracellular space] <=> Acetate [periplasm] | several | - | - | -
ACtrpp: acetate transporter, periplasmatic | Acetate [periplasm] <=> Acetate [cytosol] | several | - | - | -
ADNtex: Adenosine diffusion extracellular to periplasm | Adenosine [extracellular space] <=> Adenosine [periplasm] | several | - | - | -
ADNCNT3tcpp: Adenosine Transport Cnt3, periplasmatic | Adenosine [periplasm] + H+ [periplasm] <=> Adenosine [cytosol] + H+ [cytosol] | several | - | - | -
ADOCBLtex: Adenosylcobalamin diffusion extracellular to periplasm | Adenosylcobalamin [extracellular space] <=> Adenosylcobalamin [periplasm] | several | - | - | -
ADOCBLabcpp: Adenosylcobalamin transport via ABC system, periplasmatic | Adenosylcobalamin [periplasm] + ATP [cytosol] + H2O [cytosol] => Adenosylcobalamin [cytosol] + ADP [cytosol] + H+ [cytosol] + phosphate [cytosol] | several | - | - | -